blankName (SysBioChalmers/Yarrowia_Multifactor): Transport, ER
Organism: Yarrowia lipolytica CLIB122
40 reactions.

reaction | equation | compartment | EC | gene rule | PMID
1645: ADP transport | ADP [cytoplasm] -> ADP [endoplasmic reticulum] | several | - | - | -
1645_REV: ADP transport (reversible) | ADP [endoplasmic reticulum] -> ADP [cytoplasm] | several | - | - | -
1661: ATP transport | ATP [cytoplasm] -> ATP [endoplasmic reticulum] | several | - | - | -
1661_REV: ATP transport (reversible) | ATP [endoplasmic reticulum] -> ATP [cytoplasm] | several | - | - | -
1691: CO2 transport | CO2 [cytoplasm] -> CO2 [endoplasmic reticulum] | several | - | - | -
1691_REV: CO2 transport (reversible) | CO2 [endoplasmic reticulum] -> CO2 [cytoplasm] | several | - | - | -
1698: coenzyme A transport | CoA [cytoplasm] -> CoA [endoplasmic reticulum] | several | - | - | -
1698_REV: coenzyme A transport (reversible) | CoA [endoplasmic reticulum] -> CoA [cytoplasm] | several | - | - | -
1964: NADPH transport | NADPH [cytoplasm] -> NADPH [endoplasmic reticulum] | several | - | - | -
1964_REV: NADPH transport (reversible) | NADPH [endoplasmic reticulum] -> NADPH [cytoplasm] | several | - | - | -
1977: O2 transport | oxygen [cytoplasm] -> oxygen [endoplasmic reticulum] | several | - | - | -
1977_REV: O2 transport (reversible) | oxygen [endoplasmic reticulum] -> oxygen [cytoplasm] | several | - | - | -
2094: water diffusion | H2O [cytoplasm] -> H2O [endoplasmic reticulum] | several | - | - | -
2094_REV: water diffusion (reversible) | H2O [endoplasmic reticulum] -> H2O [cytoplasm] | several | - | - | -
1562: 1D-myo-inositol 1-phosphate transport | 1D-myo-inositol 1-phosphate [endoplasmic reticulum] -> 1D-myo-inositol 1-phosphate [cytoplasm] | several | - | - | -
1562_REV: 1D-myo-inositol 1-phosphate transport (reversible) | 1D-myo-inositol 1-phosphate [cytoplasm] -> 1D-myo-inositol 1-phosphate [endoplasmic reticulum] | several | - | - | -
1748: dolichol phosphate transport | dolichyl phosphate_C20H37O4P(C5H8)n [cytoplasm] -> dolichyl phosphate_C20H37O4P(C5H8)n [endoplasmic reticulum] | several | - | - | -
1748_REV: dolichol phosphate transport (reversible) | dolichyl phosphate_C20H37O4P(C5H8)n [endoplasmic reticulum] -> dolichyl phosphate_C20H37O4P(C5H8)n [cytoplasm] | several | - | - | -
1754: ergosta-5,6,22,24,(28)-tetraen-3beta-ol transport | ergosta-5,7,22,24(28)-tetraen-3beta-ol [cytoplasm] -> ergosta-5,7,22,24(28)-tetraen-3beta-ol [endoplasmic reticulum] | several | - | - | -
1754_REV: ergosta-5,6,22,24,(28)-tetraen-3beta-ol transport (reversible) | ergosta-5,7,22,24(28)-tetraen-3beta-ol [endoplasmic reticulum] -> ergosta-5,7,22,24(28)-tetraen-3beta-ol [cytoplasm] | several | - | - | -
1758: ergosterol transport | ergosterol [endoplasmic reticulum] -> ergosterol [cytoplasm] | several | - | - | -
1758_REV: ergosterol transport (reversible) | ergosterol [cytoplasm] -> ergosterol [endoplasmic reticulum] | several | - | - | -
1825: H+ diffusion | H+_p+1 [cytoplasm] -> H+_p+1 [endoplasmic reticulum] | several | - | - | -
1825_REV: H+ diffusion (reversible) | H+_p+1 [endoplasmic reticulum] -> H+_p+1 [cytoplasm] | several | - | - | -
1833: hexacosanoyl-CoA transport | hexacosanoyl-CoA [cytoplasm] -> hexacosanoyl-CoA [endoplasmic reticulum] | several | - | - | -
1833_REV: hexacosanoyl-CoA transport (reversible) | hexacosanoyl-CoA [endoplasmic reticulum] -> hexacosanoyl-CoA [cytoplasm] | several | - | - | -
1907: L-serine transport | L-serine [cytoplasm] -> L-serine [endoplasmic reticulum] | several | - | - | -
1907_REV: L-serine transport (reversible) | L-serine [endoplasmic reticulum] -> L-serine [cytoplasm] | several | - | - | -
1932: mannan transport | mannan [cytoplasm] -> mannan [endoplasmic reticulum] | several | - | - | -
1932_REV: mannan transport (reversible) | mannan [endoplasmic reticulum] -> mannan [cytoplasm] | several | - | - | -
1963: NADP(+) transport | NADP(+) [cytoplasm] -> NADP(+) [endoplasmic reticulum] | several | - | - | -
1963_REV: NADP(+) transport (reversible) | NADP(+) [endoplasmic reticulum] -> NADP(+) [cytoplasm] | several | - | - | -
1995: palmitoyl-CoA transport | palmitoyl-CoA [cytoplasm] -> palmitoyl-CoA [endoplasmic reticulum] | several | - | - | -
1995_REV: palmitoyl-CoA transport (reversible) | palmitoyl-CoA [endoplasmic reticulum] -> palmitoyl-CoA [cytoplasm] | several | - | - | -
2053: squalene transport | squalene [cytoplasm] -> squalene [endoplasmic reticulum] | several | - | - | -
2053_REV: squalene transport (reversible) | squalene [endoplasmic reticulum] -> squalene [cytoplasm] | several | - | - | -
2054: squalene-2,3-epoxide transport | (S)-2,3-epoxysqualene [endoplasmic reticulum] -> (S)-2,3-epoxysqualene [cytoplasm] | several | - | - | -
2054_REV: squalene-2,3-epoxide transport (reversible) | (S)-2,3-epoxysqualene [cytoplasm] -> (S)-2,3-epoxysqualene [endoplasmic reticulum] | several | - | - | -
2063: tetracosanoyl-CoA transport | tetracosanoyl-CoA [cytoplasm] -> tetracosanoyl-CoA [endoplasmic reticulum] | several | - | - | -
2063_REV: tetracosanoyl-CoA transport (reversible) | tetracosanoyl-CoA [endoplasmic reticulum] -> tetracosanoyl-CoA [cytoplasm] | several | - | - | -